EMBL GEMs Clostridium dakarense FF1: Murein Recycling
Organism: Clostridium dakarense FF1
10 reactions and 9 genes.
The model file names no subsystems; reactions are grouped by the subsystem or pathway that their identifiers have in BiGG, VMH, KEGG or MetaCyc, so a group may be only a fragment of its pathway.

- H2O + Two disacharide linked murein units, tripeptide crosslinked tripeptide (A2pm->A2pm) (middle of chain) => Two linked disacharide tripeptide murein units (uncrosslinked, middle of chain) in the periplasm. Murein L,D-endopeptidase (murein3px3p) (periplasm), encoded by WP_042271511.1 or WP_042272906.1 or WP_042277444.1 or WP_081712245.1.
- Two linked disacharide tripeptide murein units (uncrosslinked, middle of chain) => 2 N-Acetyl-D-glucosamine(anhydrous)N-Acetylmuramyl-tripeptide in the periplasm. Murein lytic transglycosylase (murein3p3p) (periplasm), encoded by WP_042275765.1 or WP_081712241.1.
- N-Acetyl-D-glucosamine(anhydrous)N-Acetylmuramyl-tripeptide + H2O => L-alanine-D-glutamate-meso-2,6-diaminoheptanedioate + N-Acetyl-D-glucosamine(anhydrous)N-Acetylmuramic acid in the periplasm. N-Acetyl-D-glucosamine(anhydrous)N-Acetylmuramyl-tripeptide amidase (periplasm), encoded by WP_042276840.1.
- Two linked disacharide tetrapeptide murein units (uncrosslinked, middle of chain) => 2 N-Acetyl-D-glucosamine(anhydrous)N-Acetylmuramyl-tetrapeptide in the periplasm. Murein lytic transglycosylase (murein4p4p) (periplasm), encoded by WP_042275765.1 or WP_081712241.1.
- N-Acetyl-D-glucosamine(anhydrous)N-Acetylmuramyl-tetrapeptide + H2O => L-alanine-D-glutamate-meso-2,6-diaminoheptanedioate-D-alanine + N-Acetyl-D-glucosamine(anhydrous)N-Acetylmuramic acid in the periplasm. N-Acetyl-D-glucosamine(anhydrous)N-Acetylmuramyl-tetrapeptide amidase (periplasm), encoded by WP_042276840.1.
- ATP [cytosol] + H2O [cytosol] + L-alanine-D-glutamate-meso-2,6-diaminoheptanedioate-D-alanine [periplasm] => L-alanine-D-glutamate-meso-2,6-diaminoheptanedioate-D-alanine [cytosol] + ADP [cytosol] + H+ [cytosol] + Phosphate [cytosol]. Tetrapeptide (LalaDgluMdapDala) transport via ABC system (periplasm), no gene assigned.
- L-alanine-D-glutamate-meso-2,6-diaminoheptanedioate-D-alanine + H2O => L-alanine-D-glutamate-meso-2,6-diaminoheptanedioate + D-Alanine in the cytosol. Tetrapeptide L,D-carboxypeptidase, encoded by WP_042274068.1.
- L-alanine-D-glutamate-meso-2,6-diaminoheptanedioate + H2O => Meso-2,6-Diaminoheptanedioate + L-alanine-D-glutamate in the cytosol. L-alanyl-gamma-D-glutamyl-meso-diaminopimelate hydrolase, no gene assigned.
- L-alanine-D-glutamate <=> L-alanine-L-glutamate in the cytosol. L-alanyl-gamma-glutamate epimerase (EC 5.1.1.20), no gene assigned.
- L-alanine-L-glutamate + H2O => L-Alanine + L-Glutamate in the cytosol. L-alanyl-gamma-L-glutamate peptidase (EC 3.4.13.18), encoded by WP_042276982.1.

Genes: WP_042274068.1, WP_042276840.1, WP_042276982.1, WP_042271511.1, WP_042272906.1, WP_042277444.1, WP_081712245.1, WP_042275765.1, WP_081712241.1